One subsystem of iNcer (maureencarey/paradigm), a genome-scale metabolic model of an organism or community that the file does not name: 3 reactions.
The model file names no subsystems; reactions are grouped by the subsystem or pathway that their identifiers have in BiGG, VMH, KEGG or MetaCyc, so a group may be only a fragment of its pathway.

1. 3 hydroxyacyl CoA dehydrogenase  acetoacetyl CoA, EC 1.1.1.35
   Acetoacetyl-CoA + H+ + NADH → S 3 Hydroxybutyryl CoA + NAD+  (cytoplasm)

2. Acetyl CoA C acyltransferase  decanoyl CoA, EC 2.3.1.16
   Acetyl-CoA + Decanoyl CoA → 3-Oxododecanoyl-CoA + CoA  (cytoplasm)

3. Acetyl CoA C acyltransferase  dodecanoyl CoA
   Acetyl-CoA + Dodecanoyl CoA n C120CoA → 3-Oxotetradecanoyl-CoA + CoA  (cytoplasm)

Subsystem: Lipids